Lactobacillus rhamnosus strain 769_LRHA (Tjmoutinho/Lactobacillus): Terpenoid backbone biosynthesis
Organism: Lacticaseibacillus rhamnosus
9 reactions and 10 genes.
The model file names no subsystems; reactions are grouped by the subsystem or pathway that their identifiers have in BiGG, VMH, KEGG or MetaCyc, so a group may be only a fragment of its pathway.

1. ATP:(R)-mevalonate 5-phosphotransferase (rxn01607_c), EC 2.7.1.36
   ATP + Mevalonic acid ⇌ ADP + H+ + 5-phosphomevalonate  (cytosol)
   Genes: 47715__SBML_DOToSBML_DOT__peg_._895

2. ATP:(R)-5-phosphomevalonate phosphotransferase (rxn02322_c), EC 2.7.4.2
   ATP + H+ + 5-phosphomevalonate ⇌ ADP + 5-diphosphomevalonate  (cytosol)
   Genes: 47715__SBML_DOToSBML_DOT__peg_._1192

3. ATP:(R)-5-diphosphomevalonate carboxy-lyase (adding ATP; isopentenyl-diphosphate-forming) (rxn00829_c), EC 4.1.1.33
   ATP + 5-diphosphomevalonate → ADP + Phosphate + CO2 + Isopentenyldiphosphate  (cytosol)
   Genes: 47715__SBML_DOToSBML_DOT__peg_._894

4. trans,trans-Farnesyl-diphosphate:isopentenyl-diphosphate farnesyltranstransferase (rxn01486_c), EC 2.5.1.29
   Isopentenyldiphosphate + Farnesyldiphosphate → PPi + H+ + Geranylgeranyl diphosphate  (cytosol)
   Genes: (47715__SBML_DOToSBML_DOT__peg_._2499 or 47715__SBML_DOToSBML_DOT__peg_._626) or 47715__SBML_DOToSBML_DOT__peg_._2498

5. Isopentenyl-diphosphate delta3-delta2-isomerase (rxn00830_c), EC 5.3.3.2
   Isopentenyldiphosphate ⇌ DMAPP  (cytosol)
   Genes: 47715__SBML_DOToSBML_DOT__peg_._893

6. Dimethylallyl-diphosphate:isopentenyl-diphosphate (rxn01213_c), EC 2.5.1.1
   Isopentenyldiphosphate + DMAPP → PPi + H+ + Geranyldiphosphate  (cytosol)
   Genes: 47715__SBML_DOToSBML_DOT__peg_._1727

7. Geranyl-diphosphate:isopentenyl-diphosphate geranyltrans-transferase (rxn01466_c), EC 2.5.1.10
   Isopentenyldiphosphate + Geranyldiphosphate → PPi + H+ + Farnesyldiphosphate  (cytosol)
   Genes: 47715__SBML_DOToSBML_DOT__peg_._1727 or 47715__SBML_DOToSBML_DOT__peg_._1727

8. Undecaprenyl diphosphate synthase (rxn09345_c), EC 2.5.1.31
   8 Isopentenyldiphosphate + Farnesyldiphosphate ⇌ 8 PPi + 8 H+ + Bactoprenyl diphosphate  (cytosol)
   Genes: 47715__SBML_DOToSBML_DOT__peg_._1784

9. (R)-Mevalonate:NAD+ oxidoreductase (CoA-acetylating) (rxn01500_c), EC 1.1.1.88
   2 NAD + CoA + Mevalonic acid ⇌ 2 NADH + 2 H+ + HMG-CoA  (cytosol)
   Genes: 47715__SBML_DOToSBML_DOT__peg_._813

Genes: 47715__SBML_DOToSBML_DOT__peg_._2499, 47715__SBML_DOToSBML_DOT__peg_._626, 47715__SBML_DOToSBML_DOT__peg_._2498, 47715__SBML_DOToSBML_DOT__peg_._893, 47715__SBML_DOToSBML_DOT__peg_._894, 47715__SBML_DOToSBML_DOT__peg_._895, 47715__SBML_DOToSBML_DOT__peg_._813, 47715__SBML_DOToSBML_DOT__peg_._1727, 47715__SBML_DOToSBML_DOT__peg_._1192, 47715__SBML_DOToSBML_DOT__peg_._1784